Alanine, aspartate and glutamate metabolism in Cutibacterium modestum
Subsystem of 671223.3 (emmamglass/ProbioticsAndWomensHealth), a genome-scale metabolic model of Cutibacterium modestum. It holds 18 reactions and 27 genes.
The model file names no subsystems; reactions are grouped by the subsystem or pathway that their identifiers have in BiGG, VMH, KEGG or MetaCyc, so a group may be only a fragment of its pathway.
Gene identifiers with a prefix, such as pra:PALO_10180, appear to be sequence matches in KEGG and can belong to other species.

1. Succinate-Semialdehyde Dehydrogenase (Nad(P)+), EC 1.2.1.16, 1.2.1.79
   4-Oxobutanoate + H2O + NADP <=> Succinate + NADPH + 2 H+  (cytosol)
   Genes: pra:PALO_10180 or pak:HMPREF0675_3079 or pac:PPA0079

2. Succinate-semialdehyde dehydrogenase, EC 1.2.1.16, 1.2.1.24
   H2O + NAD + 4-Oxobutanoate <=> NADH + Succinate + 2 H+  (cytosol)
   Genes: pra:PALO_10180 or pak:HMPREF0675_3079 or pac:PPA0079

3. L-Alanine:NAD+ oxidoreductase (deaminating), EC 1.4.1.1
   H2O + NAD + L-Alanine <=> NADH + NH3 + Pyruvate + H+  (cytosol)
   Genes: prl:BCB70_06975

4. (S)-1-Pyrroline-5-Carboxylate:Nadp+ Oxidoreductase, EC 1.5.1.12
   2 H2O + NADP + 1-Pyrroline-5-carboxylate <=> NADPH + L-Glutamate + H+  (cytosol)
   Genes: stan:STA3757_27680 or prl:BCB70_11775

5. Glutamate Dehydrogenase 2, EC 1.4.1.3, 1.4.1.4
   H2O + NADP + L-Glutamate <=> NADPH + NH3 + 2-Oxoglutarate + H+  (cytosol)
   Genes: pad:TIIST44_00570 or prl:BCB70_02285 or pac:PPA1513 or dtn:DTL3_1652 or prl:BCB70_02290

6. 2-oxoglutarate-glutamate aminotransferase, EC 2.6.1.1
   2-Oxoglutarate + L-Aspartate <=> L-Glutamate + Oxaloacetate  (cytosol)
   Genes: pmut:DPM13_18890

7. Glutamate-Ammonia Ligase, EC 6.3.1.2
   ATP + NH3 + L-Glutamate => ADP + Phosphate + L-Glutamine + H+  (cytosol)
   Genes: prl:BCB70_11995 or prl:BCB70_12020

8. GLUN, EC 3.5.1.2, 3.5.1.38, 6.3.5.4
   H2O + L-Glutamine => NH3 + L-Glutamate  (cytosol)
   Genes: haxi:HAALTHF_04080n or prl:BCB70_01555 or prl:BCB70_01560

9. Glucosamine--Fructose-6-Phosphate Aminotransferase (Isomerizing), EC 2.6.1.16
   L-Glutamine + D-fructose-6-phosphate <=> L-Glutamate + D-Glucosamine phosphate  (cytosol)
   Genes: prl:BCB70_09400 or gac:GACE_1112

10. 1-Pyrroline-5-Carboxylate Dehydrogenase, EC 1.5.1.12
   2 H2O + NAD + 1-Pyrroline-5-carboxylate <=> NADH + L-Glutamate + H+  (cytosol)
   Genes: stan:STA3757_27680 or prl:BCB70_11775

11. GOGAT, EC 1.4.1.13
   NADP + 2 L-Glutamate <=> NADPH + 2-Oxoglutarate + L-Glutamine + H+  (cytosol)
   Genes: prl:BCB70_02285 or dtn:DTL3_1652 or prl:BCB70_02290

12. L-Glutamate:NAD+ oxidoreductase (deaminating), EC 1.4.1.2, 1.4.1.3, 1.4.1.4
   H2O + NAD + L-Glutamate <=> NADH + NH3 + 2-Oxoglutarate + H+  (cytosol)
   Genes: prl:BCB70_03195

13. L-Aspartate ammonia-lyase, EC 3.5.1.38, 4.3.1.1
   L-Aspartate <=> Fumarate + NH3  (cytosol)
   Genes: prl:BCB70_06175

14. 2-(Nomega-L-arginino)succinate arginine-lyase (fumarate-forming), EC 4.3.2.1
   L-Argininosuccinate <=> L-Arginine + Fumarate  (cytosol)
   Genes: bpsm:BBQ_1439 or prl:BCB70_03340

15. ARGSS, EC 6.3.4.5
   Citrulline + ATP + L-Aspartate => L-Argininosuccinate + PPi + AMP + 2 H+  (cytosol)
   Genes: prl:BCB70_07390

16. ASNN, EC 3.5.1.1, 3.5.1.38
   L-Asparagine + H2O => NH3 + L-Aspartate  (cytosol)
   Genes: prl:BCB70_04660 or oan:Oant_0630

17. L-ASPARTATE-OXIDASE-RXN, EC 1.4.3.16, 1.4.3.2
   H2O + O2 + L-Aspartate => NH3 + H2O2 + Oxaloacetate  (cytosol)
   Genes: prl:BCB70_01280

18. L-Aspartate:ammonia ligase (AMP-forming), EC 6.3.1.1, 6.3.5.4
   ATP + NH3 + L-Aspartate => PPi + AMP + 2 H+ + L-Asparagine  (cytosol)

Genes: prl:BCB70_06175, pra:PALO_10180, pak:HMPREF0675_3079, pac:PPA0079, pad:TIIST44_00570, prl:BCB70_02285, pac:PPA1513, dtn:DTL3_1652, prl:BCB70_02290, prl:BCB70_07390, prl:BCB70_04660, oan:Oant_0630, haxi:HAALTHF_04080n, prl:BCB70_01555, prl:BCB70_01560, bpsm:BBQ_1439, prl:BCB70_03340, prl:BCB70_11995, prl:BCB70_12020, prl:BCB70_09400, gac:GACE_1112, prl:BCB70_06975, stan:STA3757_27680, prl:BCB70_11775, pmut:DPM13_18890, prl:BCB70_03195, prl:BCB70_01280